One subsystem of AGORA2 Bacillus cereus VD107, a genome-scale metabolic model of Bacillus cereus VD107, version 2.01: 25 reactions and 31 genes.

reaction | equation | compartment | EC | gene rule | PMID
aconitase (half-reaction A, Citrate hydro-lyase) | Citrate <=> cis-Aconitate + H2O | cytosol | 4.2.1.3 | (IIM_RS12485 or WP_002172893.1) and IIM_RS12485 | -
aconitase (half-reaction B, Isocitrate hydro-lyase) | cis-Aconitate + H2O <=> Isocitrate | cytosol | 4.2.1.3 | (WP_002172893.1 or IIM_RS12485) and IIM_RS12485 | -
isocitrate dehydrogenase NAD irreversible | Isocitrate + NAD+ => 2-Oxoglutarate + CO2 + NADH | cytosol | - | - | -
2-oxoglutarate synthase (rev) | CO2 + Reduced ferredoxin + Succinyl-CoA <=> 2-Oxoglutarate + CoA + Oxidized ferredoxin + H+ | cytosol | 1.2.7.3 | 1053229.3.2756_15.peg or 1053229.3.2757_14.peg | -
2-oxoglutarate dehydrogenase | 2-Oxoglutarate + H+ + Thiamine diphosphate => 3-Carboxy-1-hydroxypropyl-ThPP + CO2 | cytosol | 1.2.4.2 | 1053229.3.476_12.peg or 1053229.3.477_11.peg | -
3-Carboxy-1-hydroxypropyl-ThPP:lipoamide | 3-Carboxy-1-hydroxypropyl-ThPP + lipoamide <=> S-Succinyldihydrolipoamide + Thiamine diphosphate | cytosol | 1.2.4.2 | 1053229.3.476_12.peg or 1053229.3.477_11.peg | -
Isocitrate Dehydrogenase (NADP) | Isocitrate + NADP+ => 2-Oxoglutarate + CO2 + NADPH | cytosol | 1.1.1.42 | 1053229.3.3551_7.peg | -
Isocitrate lyase | Isocitrate => glyoxylate + Succinate | cytosol | 4.1.3.1 | 1053229.3.344_41.peg | -
succinate dehydrogenase | FAD + Succinate => FADH2 + Fumarate | cytosol | - | ((WP_002173662.1 or IIM_RS16890) and IIM_RS16885 and (IIM_RS16895 or WP_002173570.1)) or IIM_RS10550 | -
fumarate reductase | Fumarate + Ubiquinol-8 => Ubiquinone-8 + Succinate | cytosol | 1.3.99.1 | - | -
succinate dehydrogenase (irreversible) | Ubiquinone-8 + Succinate => Fumarate + Ubiquinol-8 | cytosol | 1.3.5.2 | 1053229.3.3483_28.peg or 1053229.3.3484_27.peg or 1053229.3.3485_32.peg | -
Fumarase | Fumarate + H2O <=> L-malate | cytosol | 4.2.1.2 | 1053229.3.4666_34.peg or 1053229.3.922_36.peg | -
(S)-Malate:FAD oxidoreductase, irreversible | FAD + L-malate => FADH2 + Oxaloacetate | cytosol | - | IIM_RS10250 or WP_002172449.1 | -
Malate Dehydrogenase | L-malate + NAD+ <=> H+ + NADH + Oxaloacetate | cytosol | 1.1.1.299, 1.1.1.37 | 1053229.3.3550_38.peg | -
ITP oxaloacetate carboxy lyase adding ITP phosphoenolpyruvate forming, irreversible | ITP(3-) + Oxaloacetate => CO2 + IDP(3-) + Phosphoenolpyruvate | cytosol | - | WP_002173126.1 or IIM_RS13805 | -
Oxaloacetate synthase, reversible | Citrate + CoA + H+ <=> Acetyl-CoA + H2O + Oxaloacetate | cytosol | 2.3.3.1, 2.3.3.3, 4.1.3.7 | 1053229.3.3552.peg | -
phosphoenolpyruvate carboxykinase | ATP + Oxaloacetate => ADP + CO2 + Phosphoenolpyruvate | cytosol | 4.1.1.49 | IIM_RS18095 | -
Malate dehydrogenase (ubiquinone 8 as acceptor) | L-malate + Ubiquinone-8 => Oxaloacetate + Ubiquinol-8 | cytosol | 1.1.5.4 | 1053229.3.2116_40.peg | -
Malate dehydrogenase (menaquinone 8 as acceptor) | L-malate + Menaquinone 8 => Menaquinol 8 + Oxaloacetate | cytosol | 1.1.5.4 | 1053229.3.2116_40.peg | -
malic enzyme (NAD) | L-malate + NAD+ => CO2 + NADH + Pyruvate | cytosol | 1.1.1.38 | WP_002171329.1 or IIM_RS04665 | -
succinate dehydrogenase (irreversible) (menaquinone8) | Menaquinone 8 + Succinate => Fumarate + Menaquinol 8 | cytosol | - | 1053229.3.3483_28.peg or 1053229.3.3484_27.peg or 1053229.3.3485_32.peg | -
succinyl-CoA synthetase (ADP-forming) | ATP + CoA + Succinate <=> ADP + phosphate + Succinyl-CoA | cytosol | 6.2.1.5 | 1053229.3.2816_20.peg or 1053229.3.2817_21.peg | -
succinyl-CoA:enzyme N6-(dihydrolipoyl)lysine S-succinyltransferase, irreversible | dihydrolipoamide + Succinyl-CoA => S-Succinyldihydrolipoamide + CoA | cytosol | - | 1053229.3.476_12.peg or 1053229.3.477_11.peg | -
Citrate Lyase | Citrate => Acetate + Oxaloacetate | cytosol | 4.1.3.6 | - | -
succinate dehyrdogenase | FADH2 + Ubiquinone-8 <=> FAD + Ubiquinol-8 | cytosol | 1.3.99.1 | ((IIM_RS16890 or WP_002173662.1) and IIM_RS16885) or (WP_002173570.1 or IIM_RS16895) | -

Genes: 1053229.3.476_12.peg, 1053229.3.477_11.peg, IIM_RS12485, WP_002172893.1, 1053229.3.4666_34.peg, 1053229.3.922_36.peg, 1053229.3.3551_7.peg, 1053229.3.344_41.peg, IIM_RS10250, WP_002172449.1, 1053229.3.3550_38.peg, 1053229.3.2116_40.peg, WP_002171329.1, IIM_RS04665, WP_002173126.1, IIM_RS13805, 1053229.3.3552.peg, 1053229.3.2756_15.peg, 1053229.3.2757_14.peg, IIM_RS18095, WP_002173662.1, IIM_RS16890, IIM_RS16885, IIM_RS16895, WP_002173570.1, IIM_RS10550, 1053229.3.3483_28.peg, 1053229.3.3484_27.peg, 1053229.3.3485_32.peg, 1053229.3.2816_20.peg, 1053229.3.2817_21.peg

Subsystem: Citric acid cycle